# Triacylglycerol Degradation TG(18:3(9Z,12Z,15Z)/20:1(11Z)/18:1(9Z)) (SMP0013427, PW014291)

Organism: Arabidopsis thaliana
Category: Metabolic

## Description
In higher plants, the primary seed storage reserve is triacylglycerol rather than carbohydrates. Thus, triacylglycerol degradation is an important pathway from which plants obtain energy for growth. First, triacylglycerol lipase, an enzyme localized to the oil body (storage vacuole) membrane, catalyzes the conversion of a triglyceride into a 1,2-diglyceride. Second, the predicted enzyme diglyceride lipase (coloured orange in the image) is theorized to catalyze the conversion of a 1,2-diglyceride iinto a 2-acylglycerol. Third, a 2-acylglycerol is spontaneously converted into a 1-monoglyceride. Fourth, acylhydrolase catalyzes the conversion of a 1-monoglyceride into glycerol. Fifth, glycerol kinase catalyzes the conversion of glycerol into glycerol 3-phosphate. Sixth, glycerol-3-phosphate dehydrogenase (coloured dark green in the image), localized to the mitochondrial inner membrane, catalyzes the conversion of glycerol 3-phosphate into glycerone phosphate.

## Reactions
1. TG(18:3(9Z,12Z,15Z)/20:1(11Z)/18:1(9Z)) + Water => DG(18:3(9Z,12Z,15Z)/20:1(11Z)/0:0) + Oleic acid + Hydrogen Ion; catalyst: triacylglycerol lipase (SDP1); EC 3.1.1.3
2. Water + DG(18:3(9Z,12Z,15Z)/20:1(11Z)/0:0) => Alpha-Linolenic acid + Hydrogen Ion + MG(0:0/20:1(11Z)/0:0); catalyst: diglyceride lipase (?); EC 3.1.1.34/3.1.1.79
3. MG(0:0/20:1(11Z)/0:0) => MG(20:1(11Z)/0:0/0:0); spontaneous
4. Water + MG(20:1(11Z)/0:0/0:0) => Glycerol + Hydrogen Ion + 11Z-Eicosenoic acid; catalyst: acylhydrolase (DSEL); EC 3.1.1.23
5. Glycerol + Adenosine triphosphate <=> Adenosine diphosphate + Hydrogen Ion + Glycerol 3-phosphate; catalyst: glycerol kinase (NHO1); EC 2.7.1.30
6. Transport: Glycerol 3-phosphate [Cytosol] => Glycerol 3-phosphate [Mitochondrial Inner Membrane]; transporter: glycerol 3-phosphate transporter (?)
7. Glycerol 3-phosphate + an electron-transfer quinone => Glycerone phosphate + electron-transfer quinol; catalyst: glycerol-3-phosphate dehydrogenase (SDP6); EC 1.1.5.3

## Linked pathways
diacylglycerol and triacylglycerol biosynthesis via TG(18:3(9Z,12Z,15Z)/20:1(11Z)/18:1(9Z))

## Proteins
glycerol kinase (NHO1, Q9M8L4); acylhydrolase (DSEL, O49523); glycerol 3-phosphate transporter (?, Z0Z000); glycerol-3-phosphate dehydrogenase (SDP6, Q9SS48); diglyceride lipase (?, Z0Z000); triacylglycerol lipase (SDP1, Q9LZA6)

## Metabolites
11Z-Eicosenoic acid; Adenosine diphosphate; Adenosine triphosphate; Alpha-Linolenic acid; DG(18:3(9Z,12Z,15Z)/20:1(11Z)/0:0); Glycerol; Glycerol 3-phosphate; Glycerone phosphate; Hydrogen Ion; MG(0:0/20:1(11Z)/0:0); MG(20:1(11Z)/0:0/0:0); Oleic acid; TG(18:3(9Z,12Z,15Z)/20:1(11Z)/18:1(9Z)); Water; an electron-transfer quinone; electron-transfer quinol

## References
PMID 22303259, PMID 21477884, PMID 14756771, PMID 12586344